model_modified (SysBioChalmers/EnzymeConstrained_humanModels): N-glycan metabolism
Organism: Homo sapiens
69 reactions and 68 genes.

reaction | equation | compartment | EC | gene rule | PMID
(2E, 6E)-Farnesyl Diphosphate Synthase | PPi + trans,trans,cis-geranyl-geranyl-pp <-> dimethylallyl-PP + farnesyl-PP | cytosol | 2.5.1.10 | GGPS1 or FDPS | -
HMR_7254 | isopentenyl-pPP + 17.6 trans,trans,cis-geranyl-geranyl-pp -> 0.1 dehydrodolichol-diphosphate + 17.6 PPi | cytosol | 2.5.1.87 | DHDDS | -
HMR 7255 | dehydrodolichol-diphosphate -> dolichyl-diphosphate | cytosol | - | - | -
Dolichyl-Diphosphate Phosphohydrolase | dolichyl-diphosphate + H2O -> dolichyl-phosphate + Pi | cytosol | 3.6.1.43 | DOLPP1 | -
HMR_7264 | dolichyl-phosphate + UDP-N-acetylglucosamine -> N-acetyl-D-glucosaminyldiphosphodolichol + UMP | cytosol | 2.7.8.15 | DPAGT1 | -
HMR_7265 | N-acetyl-D-glucosaminyldiphosphodolichol + UDP-N-acetylglucosamine -> N,N-chitobiosyldiphosphodolichol + UDP | cytosol | 2.4.1.141 | ALG13 or ALG14 | -
HMR_7266 | GDP-mannose + N,N-chitobiosyldiphosphodolichol -> beta-D-mannosyldiacetylchitobiosyldiphosphodolichol + GDP | cytosol | 2.4.1.142 | ALG1 | -
HMR_7267 | beta-D-mannosyldiacetylchitobiosyldiphosphodolichol + GDP-mannose -> alpha-D-mannosyl-beta-D-mannosyl-diacetylchitobiosyldiphosphodolichol + GDP | cytosol | 2.4.1.132 | ALG2 | -
HMR_7268 | alpha-D-mannosyl-beta-D-mannosyl-diacetylchitobiosyldiphosphodolichol + GDP-mannose -> G00005 + GDP | cytosol | 2.4.1.257 | ALG2 | -
HMR_7269 | G00005 + GDP-mannose -> G10526 + GDP | cytosol | 2.4.1.131 | ALG11 | -
HMR_7270 | G10526 + GDP-mannose -> G00006 + GDP | cytosol | 2.4.1.131 | ALG11 | -
HMR_7271 | dolichyl-phosphate + GDP-mannose -> dolichyl-phosphate-D-mannose + GDP | cytosol | 2.4.1.83 | DPM1 or DPM2 or DPM3 | -
HMR_7263 | CTP + dolichol -> CDP + dolichyl-phosphate | cytosol | 2.7.1.108 | DOLK | -
HMR_7274 | dolichyl-phosphate-D-mannose + G00006 -> dolichyl-phosphate + G10595 | endoplasmic reticulum | 2.4.1.258 | ALG3 | -
HMR_7261 | dolichyl-phosphate + H2O -> dolichol + Pi | endoplasmic reticulum | 2.4.1.256 | ALG10 | -
UDPglucose:Dolichyl-Phosphate Beta-D-Glucosyltransferase | dolichyl-phosphate + UDP-glucose -> dolichyl-D-glucosyl-phosphate + UDP | endoplasmic reticulum | 2.4.1.117 | ALG5 | -
HMR_7279 | dolichyl-D-glucosyl-phosphate + G00007 -> dolichyl-phosphate + G10598 | endoplasmic reticulum | 2.4.1.267 | ALG6 | -
HMR_7280 | dolichyl-D-glucosyl-phosphate + G10598 -> dolichyl-phosphate + G10599 | endoplasmic reticulum | 2.4.1.265 | ALG8 | -
HMR_7281 | dolichyl-D-glucosyl-phosphate + G10599 -> (Glc)3 (GlcNAc)2 (Man)9 (PP-Dol)1 + dolichyl-phosphate | endoplasmic reticulum | 2.4.1.256 | ALG10 or ALG10B | -
HMR_7285 | (Glc)3 (GlcNAc)2 (Man)9 (PP-Dol)1 + L-asparagine -> (alpha-D-Glucosyl)3-(alpha-D-mannosyl)8-beta-D-mannosyl-diacetylchitobiosyl-L-asparagine (protein) + dolichyl-diphosphate | endoplasmic reticulum | 2.4.99.18 | TUSC3 or RPN2 or DAD1 or STT3A or STT3B or RPN1 or DDOST | -
HMR_7286 | (alpha-D-Glucosyl)3-(alpha-D-mannosyl)8-beta-D-mannosyl-diacetylchitobiosyl-L-asparagine (protein) + H2O -> (alpha-D-Glucosyl)2-(alpha-D-mannosyl)8-beta-D-mannosyl-diacetylchitobiosyl-L-asparagine (protein) + glucose | endoplasmic reticulum | 3.2.1.106 | MOGS | -
HMR_7287 | (alpha-D-Glucosyl)2-(alpha-D-mannosyl)8-beta-D-mannosyl-diacetylchitobiosyl-L-asparagine (protein) + H2O -> (alpha-D-Glucosyl)-(alpha-D-mannosyl)8-beta-D-mannosyl-diacetylchitobiosyl-L-asparagine (protein) + glucose | endoplasmic reticulum | 3.2.1.84 | GANAB | -
HMR_7288 | (alpha-D-Glucosyl)-(alpha-D-mannosyl)8-beta-D-mannosyl-diacetylchitobiosyl-L-asparagine (protein) + H2O -> glucosyl-(alpha-D-mannosyl)7-beta-D-mannosyl-diacetylchitobiosyl-L-asparagine, isoform C (protein) + mannose | endoplasmic reticulum | - | - | -
HMR_7291 | glucosyl-(alpha-D-mannosyl)7-beta-D-mannosyl-diacetylchitobiosyl-L-asparagine, isoform C (protein) + H2O -> glucosyl-(alpha-D-mannosyl)6-beta-D-mannosyl-diacetylchitobiosyl-L-asparagine (protein) + mannose | endoplasmic reticulum | 3.2.1.113 | MAN1A1 or MAN1C1 or MAN1B1 or MAN1A2 | -
HMR_7289 | (alpha-D-Glucosyl)-(alpha-D-mannosyl)8-beta-D-mannosyl-diacetylchitobiosyl-L-asparagine (protein) + H2O -> glucosyl-(alpha-D-mannosyl)7-beta-D-mannosyl-diacetylchitobiosyl-L-asparagine, isoform B (protein) + mannose | endoplasmic reticulum | 3.2.1.113 | MAN1A1 or MAN1C1 or MAN1B1 or MAN1A2 | -
HMR_7290 | (alpha-D-Glucosyl)-(alpha-D-mannosyl)8-beta-D-mannosyl-diacetylchitobiosyl-L-asparagine (protein) + H2O -> (alpha-D-mannosyl)8-beta-D-mannosyl-diacetylchitobiosyl-L-asparagine (protein) + glucose | endoplasmic reticulum | - | - | -
HMR_7293 | (alpha-D-mannosyl)8-beta-D-mannosyl-diacetylchitobiosyl-L-asparagine (protein) + H2O -> (alpha-D-mannosyl)7-beta-D-mannosyl-diacetylchitobiosyl-L-asparagine, isoform B (protein) + mannose | endoplasmic reticulum | 3.2.1.113 | MAN1A1 or MAN1C1 or MAN1B1 or MAN1A2 | -
HMR_8691 | dolichyl-diphosphate + H2O -> dolichyl-phosphate + Pi | endoplasmic reticulum | - | DOLPP1 | -
HMR_7275 | dolichyl-phosphate-D-mannose + G10595 -> dolichyl-phosphate + G10596 | endoplasmic reticulum | 2.4.1.259 | ALG9 | -
HMR_7276 | dolichyl-phosphate-D-mannose + G10596 -> dolichyl-phosphate + G10597 | endoplasmic reticulum | 2.4.1.260 | ALG12 | -
HMR_7277 | dolichyl-phosphate-D-mannose + G10597 -> dolichyl-phosphate + G00007 | endoplasmic reticulum | 2.4.1.261 | ALG9 | -
HMR_7308 | (alpha-D-mannosyl)8-beta-D-mannosyl-diacetylchitobiosyl-L-asparagine (protein) + H2O -> (alpha-D-mannosyl)7-beta-D-mannosyl-diacetylchitobiosyl-L-asparagine, isoform A (protein) + mannose | Golgi apparatus | 3.2.1.113 | MAN1A1 or MAN1C1 or MAN1B1 or MAN1A2 | -
HMR_7310 | (alpha-D-mannosyl)7-beta-D-mannosyl-diacetylchitobiosyl-L-asparagine, isoform A (protein) + H2O -> (alpha-D-mannosyl)6-beta-D-mannosyl-diacetylchitobiosyl-L-asparagine (protein) (A) + mannose | Golgi apparatus | 3.2.1.113 | MAN1A1 or MAN1C1 or MAN1B1 or MAN1A2 | -
HMR_7315 | (alpha-D-mannosyl)6-beta-D-mannosyl-diacetylchitobiosyl-L-asparagine (protein) (A) + H2O -> (alpha-D-mannosyl)5-beta-D-mannosyl-diacetylchitobiosyl-L-asparagine (protein) (C) + mannose | Golgi apparatus | 3.2.1.113 | MAN1A1 or MAN1C1 or MAN1B1 or MAN1A2 | -
HMR_7320 | (alpha-D-mannosyl)5-beta-D-mannosyl-diacetylchitobiosyl-L-asparagine (protein) (C) + H2O -> (alpha-D-mannosyl)4-beta-D-mannosyl-diacetylchitobiosyl-L-asparagine (protein) + mannose | Golgi apparatus | 3.2.1.113 | MAN1A1 or MAN1C1 or MAN1B1 or MAN1A2 | -
HMR_7323 | (alpha-D-mannosyl)4-beta-D-mannosyl-diacetylchitobiosyl-L-asparagine (protein) + UDP-N-acetylglucosamine -> nm4masn + UDP | Golgi apparatus | 2.4.1.101 | MGAT1 | -
HMR_7324 | 2 H2O + nm4masn -> 2 mannose + nm2masn | Golgi apparatus | 3.2.1.114 | MAN2A1 or MAN2A2 | -
HMR_7325 | nm2masn + UDP-N-acetylglucosamine -> n2m2masn + UDP | Golgi apparatus | 2.4.1.143 | MGAT2 | -
HMR_7326 | n2m2masn + UDP-N-acetylglucosamine -> n2m2nmasn + UDP | Golgi apparatus | 2.4.1.144 | MGAT3 | -
HMR_7327 | n2m2masn + UDP-N-acetylglucosamine -> G00020 + UDP | Golgi apparatus | 2.4.1.145 | MGAT4A or MGAT4B | -
HMR 7328 | G00020 + UDP-N-acetylglucosamine -> G00021 + UDP | Golgi apparatus | 2.4.1.155 | MGAT5 | -
HMR_7332 | GDP-L-fucose + n2m2masn -> fn2m2masn + GDP | Golgi apparatus | 2.4.1.68 | FUT8 | -
HMR_7333 | fn2m2masn + 2 UDP-galactose -> l2fn2m2masn + 2 UDP | Golgi apparatus | 2.4.1.38 | B4GALT1 or B4GALT2 or B4GALT5 or B4GALT3 | -
HMR_7334 | 2 CMP-N-acetylneuraminate + l2fn2m2masn -> 2 CMP + PA6 | Golgi apparatus | 2.4.99.1 | ST6GAL1 or ST6GAL2 | -
HMR_8693 | n2m2masn + UDP-N-acetylglucosamine -> n3m2masn + UDP | Golgi apparatus | 2.4.1.145 | MGAT4A or MGAT4B | -
HMR_8694 | n3m2masn + UDP-N-acetylglucosamine -> n4m2masn + UDP | Golgi apparatus | 2.4.1.155 | MGAT5 | -
HMR_7313 | (alpha-D-mannosyl)7-beta-D-mannosyl-diacetylchitobiosyl-L-asparagine, isoform A (protein) + H2O -> (alpha-D-mannosyl)6-beta-D-mannosyl-diacetylchitobiosyl-L-asparagine (protein) (C) + mannose | Golgi apparatus | 3.2.1.113 | MAN1A1 or MAN1C1 or MAN1B1 or MAN1A2 | -
HMR_7319 | (alpha-D-mannosyl)6-beta-D-mannosyl-diacetylchitobiosyl-L-asparagine (protein) (C) + H2O -> (alpha-D-mannosyl)5-beta-D-mannosyl-diacetylchitobiosyl-L-asparagine (protein) (C) + mannose | Golgi apparatus | 3.2.1.113 | MAN1A1 or MAN1C1 or MAN1B1 or MAN1A2 | -
HMR_7309 | (alpha-D-mannosyl)8-beta-D-mannosyl-diacetylchitobiosyl-L-asparagine (protein) + H2O -> (alpha-D-mannosyl)7-beta-D-mannosyl-diacetylchitobiosyl-L-asparagine, isoform C (protein) + mannose | Golgi apparatus | 3.2.1.113 | MAN1A1 or MAN1C1 or MAN1B1 or MAN1A2 | -
HMR_7314 | (alpha-D-mannosyl)7-beta-D-mannosyl-diacetylchitobiosyl-L-asparagine, isoform C (protein) + H2O -> (alpha-D-mannosyl)6-beta-D-mannosyl-diacetylchitobiosyl-L-asparagine (protein) (C) + mannose | Golgi apparatus | 3.2.1.113 | MAN1A1 or MAN1C1 or MAN1B1 or MAN1A2 | -
HMR_7311 | (alpha-D-mannosyl)7-beta-D-mannosyl-diacetylchitobiosyl-L-asparagine, isoform B (protein) + H2O -> (alpha-D-mannosyl)6-beta-D-mannosyl-diacetylchitobiosyl-L-asparagine (protein) (B1) + mannose | Golgi apparatus | 3.2.1.113 | MAN1A1 or MAN1C1 or MAN1B1 or MAN1A2 | -
HMR_7316 | (alpha-D-mannosyl)6-beta-D-mannosyl-diacetylchitobiosyl-L-asparagine (protein) (B1) + H2O -> (alpha-D-mannosyl)5-beta-D-mannosyl-diacetylchitobiosyl-L-asparagine (protein) (B1) + mannose | Golgi apparatus | 3.2.1.113 | MAN1A1 or MAN1C1 or MAN1B1 or MAN1A2 | -
HMR_7321 | (alpha-D-mannosyl)5-beta-D-mannosyl-diacetylchitobiosyl-L-asparagine (protein) (B1) + H2O -> (alpha-D-mannosyl)4-beta-D-mannosyl-diacetylchitobiosyl-L-asparagine (protein) + mannose | Golgi apparatus | 3.2.1.113 | MAN1A1 or MAN1C1 or MAN1B1 or MAN1A2 | -
HMR_7312 | (alpha-D-mannosyl)7-beta-D-mannosyl-diacetylchitobiosyl-L-asparagine, isoform B (protein) + H2O -> (alpha-D-mannosyl)6-beta-D-mannosyl-diacetylchitobiosyl-L-asparagine (protein) (B2) + mannose | Golgi apparatus | 3.2.1.113 | MAN1A1 or MAN1C1 or MAN1B1 or MAN1A2 | -
HMR_7317 | (alpha-D-mannosyl)6-beta-D-mannosyl-diacetylchitobiosyl-L-asparagine (protein) (B2) + H2O -> (alpha-D-mannosyl)5-beta-D-mannosyl-diacetylchitobiosyl-L-asparagine (protein) (B1) + mannose | Golgi apparatus | 3.2.1.113 | MAN1A1 or MAN1C1 or MAN1B1 or MAN1A2 | -
HMR_7318 | (alpha-D-mannosyl)6-beta-D-mannosyl-diacetylchitobiosyl-L-asparagine (protein) (B2) + H2O -> (alpha-D-mannosyl)5-beta-D-mannosyl-diacetylchitobiosyl-L-asparagine (protein) (B2) + mannose | Golgi apparatus | 3.2.1.113 | MAN1A1 or MAN1C1 or MAN1B1 or MAN1A2 | -
HMR_7322 | (alpha-D-mannosyl)5-beta-D-mannosyl-diacetylchitobiosyl-L-asparagine (protein) (B2) + H2O -> (alpha-D-mannosyl)4-beta-D-mannosyl-diacetylchitobiosyl-L-asparagine (protein) + mannose | Golgi apparatus | 3.2.1.113 | MAN1A1 or MAN1C1 or MAN1B1 or MAN1A2 | -
HMR_7580 | H2O + PA6 -> 6-deoxy-L-galactose + de-Fuc form of PA6 | extracellular | 3.2.1.51 | FUCA2 or FUCA1 | -
HMR_7582 | H2O + PA6 -> 6-deoxy-L-galactose + de-Fuc form of PA6 | lysosome | 3.2.1.51 | FUCA2 or FUCA1 | -
HMR_7574 | de-Fuc form of PA6 + H2O -> L-asparagine + de-Fuc form of PA6 (wo peptide linkage) | lysosome | 3.5.1.26 | AGA | -
HMR_7575 | de-Fuc form of PA6 (wo peptide linkage) + H2O -> de-Fuc, GlcNAc removed PA6 (wo peptide linkage) + N-acetylglucosamine | lysosome | 3.2.1.96 | ENGASE | -
HMR_7576 | de-Fuc, GlcNAc removed PA6 (wo peptide linkage) + 2 H2O -> l2n2m2mn + 2 N-acetylneuraminate | lysosome | 3.4.16.5, 3.2.1.18, 3.2.1.23 | CTSA or NEU2 or NEU3 or GLB1 or NEU4 or NEU1 | -
HMR_7577 | 2 H2O + l2n2m2mn -> 2 galactose + n2m2mn | lysosome | 3.1.6.4, 3.2.1.18, 3.2.1.23, 3.4.16.5 | CTSA or GALNS or GLB1 or NEU1 | -
HMR_7578 | 2 H2O + n2m2mn -> (alpha-D-mannosyl)2-beta-D-mannosyl-N-acetylglucosamine + 2 N-acetylglucosamine | lysosome | 3.2.1.52 | HEXB or HEXD or HEXA | -
HMR_7428 | (alpha-D-mannosyl)2-beta-D-mannosyl-N-acetylglucosamine + 2 H2O -> beta-1,4-mannose-N-acetylglucosamine + 2 mannose | lysosome | 3.2.1.24 | MAN2B2 or MAN2B1 or MAN2C1 | -
HMR_7429 | beta-1,4-mannose-N-acetylglucosamine + H2O -> mannose + N-acetylglucosamine | lysosome | 3.2.1.25 | MANBA | -
HMR_7585 | H2O + n2m2nmasn -> L-asparagine + n2m2nm | lysosome | 3.5.1.26 | AGA | -
HMR_7586 | H2O + n2m2nm -> n2m2nmn + N-acetylglucosamine | lysosome | - | ENGASE | -
HMR_7587 | 3 H2O + n2m2nmn -> (alpha-D-mannosyl)2-beta-D-mannosyl-N-acetylglucosamine + 3 N-acetylglucosamine | lysosome | 3.2.1.52 | HEXB or HEXD or HEXA | -

Genes: GGPS1, FDPS, DHDDS, DOLPP1, ALG10, DOLK, DPAGT1, ALG13, ALG14, ALG1, ALG2, ALG11, DPM1, DPM2, DPM3, ALG3, ALG9, ALG12, ALG5, ALG6, ALG8, ALG10B, TUSC3, RPN2, DAD1, STT3A, STT3B, RPN1, DDOST, MOGS, GANAB, MAN1A1, MAN1C1, MAN1B1, MAN1A2, MGAT1, MAN2A1, MAN2A2, MGAT2, MGAT3, MGAT4A, MGAT4B, MGAT5, FUT8, B4GALT1, B4GALT2, B4GALT5, B4GALT3, ST6GAL1, ST6GAL2, MAN2B2, MAN2B1, MAN2C1, MANBA, AGA, ENGASE, CTSA, NEU2, NEU3, GLB1, NEU4, NEU1, GALNS, HEXB, HEXD, HEXA, FUCA2, FUCA1